# 2-Oxocarboxylic acid metabolism - Helcococcus kunzii
KEGG pathway hku01210
Organism: Helcococcus kunzii (Prokaryotes > Bacteria > other Bacillota > Helcococcus)
The steps and any description are KEGG's general ones. This genome's genes are matched to them by orthology.
Only part of this genome's gene assignments is listed here.
Class: Pathway map

[Reactions]
  2-Oxoglutarate => Succinyl-CoA. 2-Oxoglutarate + CoA + NAD+ <=> Succinyl-CoA + CO2 + NADH + H+ (R08549, EC 1.2.1.105). Catalysed by dihydrolipoyl dehydrogenase: lpdA (HIF96_06570), lpdA (HIF96_09095).
  2-Oxoadipate => Glutaryl-CoA. 2-Oxoadipate + CoA + NAD+ <=> Glutaryl-CoA + CO2 + NADH + H+ (R01933, EC 1.2.1.-). Catalysed by dihydrolipoyl dehydrogenase: lpdA.
  Pyruvate => Acetyl-CoA. Pyruvate + CoA + NAD+ <=> Acetyl-CoA + CO2 + NADH + H+ (R00209, EC 1.2.1.104). Catalysed by dihydrolipoyl dehydrogenase: lpdA.
  3-Methyl-2-oxobutanoic acid => 2-Methylpropanoyl-CoA. 3-Methyl-2-oxobutanoic acid + CoA + NAD+ <=> 2-Methylpropanoyl-CoA + CO2 + NADH + H+ (R01210, EC 1.2.1.25). Catalysed by dihydrolipoyl dehydrogenase: lpdA.
  (S)-3-Methyl-2-oxopentanoic acid => (S)-2-Methylbutanoyl-CoA. (S)-3-Methyl-2-oxopentanoic acid + CoA + NAD+ <=> (S)-2-Methylbutanoyl-CoA + CO2 + NADH + H+ (R03171, EC 1.2.1.25). Catalysed by dihydrolipoyl dehydrogenase: lpdA.
  4-Methyl-2-oxopentanoate => 3-Methylbutanoyl-CoA. 4-Methyl-2-oxopentanoate + CoA + NAD+ <=> 3-Methylbutanoyl-CoA + CO2 + NADH + H+ (R01651, EC 1.2.1.25). Catalysed by dihydrolipoyl dehydrogenase: lpdA.
